Pathway: Pyruvate metabolism - Cyanobacterium sp. IPPAS B-1200
KEGG pathway cyr00620
Organism: Cyanobacterium sp. IPPAS B-1200 (Prokaryotes > Bacteria > Cyanobacteriota > Cyanobacterium)
Projected from a reference pathway through KEGG orthologs, so not all of it need apply to this organism.
Only part of this genome's gene assignments is listed here.
Class: Metabolism > Carbohydrate metabolism

[CAM (Crassulacean acid metabolism), dark (module M00168, complete in this genome)]
1) Phosphoenolpyruvate + CO2 => Oxaloacetate. Orthophosphate + Oxaloacetate <=> H2O + Phosphoenolpyruvate + CO2 (R00345, EC 4.1.1.31). Catalysed by phosphoenolpyruvate carboxylase: ppc (A5482_008190).
2) Oxaloacetate <=> (S)-Malate. (S)-Malate + NAD+ <=> Oxaloacetate + NADH + H+ (R00342, EC 1.1.1.37). Catalysed by malate dehydrogenase: mdh (A5482_008615).

[Further reactions]
  Pyruvate + Thiamin diphosphate => 2-(alpha-Hydroxyethyl)thiamine diphosphate. Pyruvate + Thiamin diphosphate <=> 2-(alpha-Hydroxyethyl)thiamine diphosphate + CO2 (R00014, EC 1.2.4.1). Catalysed by pyruvate dehydrogenase E1 component subunit alpha: pdhA (A5482_010555).
  2-(alpha-Hydroxyethyl)thiamine diphosphate + Enzyme N6-(lipoyl)lysine <=> [Dihydrolipoyllysine-residue acetyltransferase] S-acetyldihydrolipoyllysine + Thiamin diphosphate (R03270, EC 1.2.4.1). Catalysed by pyruvate dehydrogenase E1 component subunit alpha: pdhA.
  Enzyme N6-(dihydrolipoyl)lysine <=> Enzyme N6-(lipoyl)lysine. Enzyme N6-(dihydrolipoyl)lysine + NAD+ <=> Enzyme N6-(lipoyl)lysine + NADH + H+ (R07618, EC 1.8.1.4). Catalysed by dihydrolipoyl dehydrogenase: lpdA (A5482_004050).
  Phosphoenolpyruvate => Pyruvate. ATP + Pyruvate <=> ADP + Phosphoenolpyruvate (R00200, EC 2.7.1.40). Catalysed by pyruvate kinase: pyk (A5482_007320).
  Acetyl-CoA + Formate <=> Pyruvate. Acetyl-CoA + Formate <=> CoA + Pyruvate (R00212, EC 2.3.1.54). Catalysed by formate C-acetyltransferase: pflB (A5482_002920).
  Acetate <=> Acetyl adenylate. ATP + Acetate <=> Diphosphate + Acetyl adenylate (R00316, EC 6.2.1.1). Catalysed by acetyl-CoA synthetase: acs (A5482_005155).
  Acetyl adenylate <=> Acetyl-CoA. Acetyl adenylate + CoA <=> AMP + Acetyl-CoA (R00236, EC 6.2.1.1). Catalysed by acetyl-CoA synthetase: acs.
  Acetyl-CoA => Malonyl-CoA. ATP + Acetyl-CoA + HCO3- <=> ADP + Orthophosphate + Malonyl-CoA (R00742, EC 6.4.1.2). Catalysed by acetyl-CoA carboxylase, biotin carboxylase subunit: accC (A5482_013075); acetyl-CoA carboxylase carboxyl transferase subunit beta: accD (A5482_004730); acetyl-CoA carboxylase biotin carboxyl carrier protein: accB (A5482_007300).
  Acetyl-CoA => alpha-Isopropylmalate. alpha-Isopropylmalate + CoA <=> Acetyl-CoA + 3-Methyl-2-oxobutanoic acid + H2O (R01213, EC 2.3.3.13). Catalysed by 2-isopropylmalate synthase: cimA (A5482_008375).
  Phosphoenolpyruvate => Pyruvate. Nucleoside triphosphate + Pyruvate <=> NDP + Phosphoenolpyruvate (R02320, EC 2.7.1.40). Catalysed by pyruvate kinase: pyk.
  (S)-Malate <=> Fumarate. (S)-Malate <=> Fumarate + H2O (R01082, EC 4.2.1.2). Catalysed by fumarate hydratase, class II: fumC (A5482_004740).
  Acetaldehyde <=> Acetyl-CoA. Acetaldehyde + CoA + NAD+ <=> Acetyl-CoA + NADH + H+ (R00228, EC 1.2.1.10). Catalysed by acetaldehyde dehydrogenase / alcohol dehydrogenase: adhE (A5482_014275).
  Ethanol <=> Acetaldehyde. Ethanol + NAD+ <=> Acetaldehyde + NADH + H+ (R00754, EC 1.1.1.1). Catalysed by S-(hydroxymethyl)glutathione dehydrogenase / alcohol dehydrogenase: A5482_002640; acetaldehyde dehydrogenase / alcohol dehydrogenase: adhE.
  (R)-S-Lactoylglutathione => (R)-Lactate. (R)-S-Lactoylglutathione + H2O <=> Glutathione + (R)-Lactate (R01736, EC 3.1.2.6). Catalysed by hydroxyacylglutathione hydrolase: gloB (A5482_002145).
  (R)-S-Lactoylglutathione <=> Methylglyoxal. (R)-S-Lactoylglutathione <=> Glutathione + Methylglyoxal (R02530, EC 4.4.1.5). Catalysed by lactoylglutathione lyase: gloA (A5482_012650).

[Modules complete in this genome]
  CAM (Crassulacean acid metabolism), dark (M00168)
